Glycerolipid metabolism in Borrelia afzelii HLJ01
Subsystem of Path2Models BMID000000142692, a genome-scale metabolic model of Borrelia afzelii HLJ01. It holds 4 reactions and 3 genes.
The model assigns no subsystems; reactions are grouped by the KEGG pathway of their KEGG reaction, so a group may be only a fragment of its pathway. Arrows are two-way because the pipeline did not curate directions.

reaction | equation | compartment | EC | gene rule | PMID
MNXR7806_i: acyl-CoA:1-acyl-sn-glycerol-3-phosphate 2-O-acyltransferase | a 1,2-diacylglycerol-3-phosphate + CoA <=> 1-acyl-sn-glycerol 3-phosphate + acyl-CoA | intracellular | 2.3.1.51 | BafHLJ01_0039 | -
MNXR6027_i: acyl-CoA:sn-glycerol-3-phosphate 1-O-acyltransferase | CoA + 1-acyl-sn-glycerol 3-phosphate <=> acyl-CoA + sn-glycerol 3-phosphate(2-) | intracellular | 2.3.1.15 | BafHLJ01_0357 | -
MNXR2771_i: ATP:glycerol 3-phosphotransferase | H(+) + sn-glycerol 3-phosphate(2-) + ADP <=> ATP + alditol | intracellular | 2.7.1.30 | BafHLJ01_0261 | -
MNXR2452_i: sn-glycerol-3-phosphate phosphohydrolase | H2O + sn-glycerol 3-phosphate(2-) <=> alditol + phosphate | intracellular | 3.1.3.21 | BafHLJ01_0261 | -